Oxidative phosphorylation in Saccharomyces cerevisiae S288C
Subsystem of Model Exported from COBRA Toolbox (hongzhonglu/yeast_GEM_multi_omics_analysis), a genome-scale metabolic model of Saccharomyces cerevisiae S288C. It holds 11 reactions and 54 genes.

- ADP + 3 H+ + phosphate => ATP + 2 H+ + H2O in the cytoplasm. ATP synthase, encoded by ATP8 [Q0080] and ATP6 [Q0085] and OLI1 [Q0130] and ATP1 [YBL099W] and ATP3 [YBR039W] and ATP16 [YDL004W] and ATP5 [YDR298C] and ATP17 [YDR377W] and ATP2 [YJR121W] and ATP7 [YKL016C] and ATP14 [YLR295C] and ATP18 [YML081C-A] and ATP4 [YPL078C] and ATP15 [YPL271W] and TIM11 [YDR322C-A] and ATP20 [YPR020W] and ATP19 [YOL077W-A].
- diphosphate + H2O => H+ + 2 phosphate in the cytoplasm. inorganic diphosphatase, encoded by IPP1 [YBR011C].
- diphosphate + H2O => H+ + 2 phosphate in the cytoplasm. inorganic diphosphatase, encoded by PPA2 [YMR267W].
- H+ + NADH + ubiquinone-6 => NAD + ubiquinol-6 in the cytoplasm. NADH dehydrogenase, cytosolic/mitochondrial, encoded by NDE2 [YDL085W] or NDE1 [YMR145C].
- 2 ATP + H2O => 2 ADP + H+ + polyphosphate in the cytoplasm. polyphosphate polymerase, c, encoded by VTC4 [YJL012C]. Volatile esters and polyphosphate curation (PR #337)
- H2O + polyphosphate <=> H+ + 2 phosphate in the cytoplasm. polyphosphate phosphohydrolase, v, encoded by PPX1 [YHR201C] or PPN1 [YDR452W]. Volatile esters and polyphosphate curation (PR #337)
- H2O + polyphosphate <=> H+ + 2 phosphate in the cytoplasm. polyphosphate phosphohydrolase, m, encoded by PPX1 [YHR201C] or PPN1 [YDR452W]. Volatile esters and polyphosphate curation (PR #337)
- H2O + polyphosphate <=> H+ + 2 phosphate in the cytoplasm. polyphosphate phosphohydrolase, n, encoded by PPX1 [YHR201C] or PPN1 [YDR452W]. Volatile esters and polyphosphate curation (PR #337)
- ferrocytochrome c + 1.266 H+ + 0.25 oxygen => ferricytochrome c + 0.633 H+ + 0.5 H2O in the cytoplasm. ferrocytochrome-c:oxygen oxidoreductase, encoded by (COX1 [Q0045] and COX2 [Q0250] and COX3 [Q0275] and COX9 [YDL067C] and CYC7 [YEL039C] and COX4 [YGL187C] and COX13 [YGL191W] and COX6 [YHR051W] and COX5B [YIL111W] and COX12 [YLR038C] and COX8 [YLR395C] and COX7 [YMR256C]) or (COX1 [Q0045] and COX2 [Q0250] and COX3 [Q0275] and COX9 [YDL067C] and CYC7 [YEL039C] and COX4 [YGL187C] and COX13 [YGL191W] and COX6 [YHR051W] and COX12 [YLR038C] and COX8 [YLR395C] and COX7 [YMR256C] and COX5A [YNL052W]) or (COX1 [Q0045] and COX2 [Q0250] and COX3 [Q0275] and COX9 [YDL067C] and COX4 [YGL187C] and COX13 [YGL191W] and COX6 [YHR051W] and COX5B [YIL111W] and CYC1 [YJR048W] and COX12 [YLR038C] and COX8 [YLR395C] and COX7 [YMR256C]) or (COX1 [Q0045] and COX2 [Q0250] and COX3 [Q0275] and COX9 [YDL067C] and COX4 [YGL187C] and COX13 [YGL191W] and COX6 [YHR051W] and CYC1 [YJR048W] and COX12 [YLR038C] and COX8 [YLR395C] and COX7 [YMR256C] and COX5A [YNL052W]) or (COX1 [Q0045] and COX2 [Q0250] and COX3 [Q0275] and COX9 [YDL067C] and COX23 [YHR116W] and COX20 [YDR231C] and COX18 [YGR062C] and COX16 [YJL003W] and COX11 [YPL132W] and COX19 [YLL018C-A]). MetaNetX ID curated (PR #220)
- 2 ferricytochrome c + 1.266 H+ + ubiquinol-6 => 2 ferrocytochrome c + 2.532 H+ + ubiquinone-6 in the cytoplasm. ubiquinol:ferricytochrome c reductase, encoded by (COB [Q0105] and COR1 [YBL045C] and QCR7 [YDR529C] and RIP1 [YEL024W] and CYC7 [YEL039C] and QCR6 [YFR033C] and QCR9 [YGR183C] and QCR10 [YHR001W-A] and QCR8 [YJL166W] and CYT1 [YOR065W] and QCR2 [YPR191W]) or (COB [Q0105] and COR1 [YBL045C] and QCR7 [YDR529C] and RIP1 [YEL024W] and QCR6 [YFR033C] and QCR9 [YGR183C] and QCR10 [YHR001W-A] and QCR8 [YJL166W] and CYC1 [YJR048W] and CYT1 [YOR065W] and QCR2 [YPR191W]).
- 2 ferricytochrome c + 2 thiosulfate <=> 2 ferrocytochrome c + tetrathionate in the cytoplasm. thiosulfate:ferricytochrome-c oxidoreductase, no gene assigned. added after the Biolog update (PR #149); R00029;tetrathionate_S Source | MetaNetX ID curated (PR #220) | KEGG ID curated (PR #220) | model.S(2597,3743) curated (PR #222) | model.S(2598,3743) curated (PR #222)

Genes: ATP8, ATP6, OLI1, ATP1, ATP3, ATP16, ATP5, ATP17, ATP2, ATP7, ATP14, ATP18, ATP4, ATP15, TIM11, ATP20, ATP19, COX1, COX2, COX3, COX9, CYC7, COX4, COX13, COX6, COX5B, COX12, COX8, COX7, COX5A, CYC1, COX23, COX20, COX18, COX16, COX11, COX19, COB, COR1, QCR7, RIP1, QCR6, QCR9, QCR10, QCR8, CYT1, QCR2, IPP1, PPA2, NDE2, NDE1, VTC4, PPX1, PPN1